One subsystem of Mus musculus (SchroederLabWSU/ecMMU1868-TPS), a genome-scale metabolic model of Mus musculus: 6163 reactions and 291 genes (part 22 of 33).

3659. Transport of 15-Hydroxy- (8Z, 11Z, 13E)-Eicosatrienoate, Active
   15-Hydroxy-(8Z,11Z,13E)-Eicosatrienoate [extracellular] + ATP [cytoplasm] + H2O [cytoplasm] => 15-Hydroxy-(8Z,11Z,13E)-Eicosatrienoate [cytoplasm] + ADP [cytoplasm] + H+ [cytoplasm] + Orthophosphate [cytoplasm]
   Genes: Slc27a6

3660. Transport by Ent1/Ent2 into Extracellular Space
   Quinonoid Dihydrobiopterin [extracellular] => Quinonoid Dihydrobiopterin [cytoplasm]
   Genes: Slc29a2

3661. Transport by Ent1/Ent2 into Extracellular Space (reversible)
   Quinonoid Dihydrobiopterin [cytoplasm] => Quinonoid Dihydrobiopterin [extracellular]
   Genes: Slc29a2

3662. Transport by Ent1/Ent2 into Extracellular Space
   Quinonoid Dihydrobiopterin [extracellular] => Quinonoid Dihydrobiopterin [cytoplasm]
   Genes: Slc29a1

3663. Transport by Ent1/Ent2 into Extracellular Space (reversible)
   Quinonoid Dihydrobiopterin [cytoplasm] => Quinonoid Dihydrobiopterin [extracellular]
   Genes: Slc29a1

3664. Transport of O-Methylhippurate, Extracellular
   O-Methylhippurate [cytoplasm] => O-Methylhippurate [extracellular]

3665. Transport of O-Methylhippurate, Extracellular (reversible)
   O-Methylhippurate [extracellular] => O-Methylhippurate [cytoplasm]

3666. Transport of Cis, Cis-11, 14-Eicosadienoyl Coenzyme A, Active Transport
   ATP [cytoplasm] + Cis,Cis-11,14-Eicosadienoic Acid [cytoplasm] + H2O [cytoplasm] => ADP [cytoplasm] + Cis,Cis-11,14-Eicosadienoic Acid [extracellular] + H+ [cytoplasm] + Orthophosphate [cytoplasm]

3667. Transport of Cis, Cis-11, 14-Eicosadienoyl Coenzyme A, Diffusion (reversible)
   Cis,Cis-11,14-Eicosadienoic Acid [extracellular] => Cis,Cis-11,14-Eicosadienoic Acid [cytoplasm]

3668. Transport of Cis, Cis-11, 14-Eicosadienoyl Coenzyme A, Diffusion
   Cis,Cis-11,14-Eicosadienoic Acid [cytoplasm] => Cis,Cis-11,14-Eicosadienoic Acid [extracellular]

3669. Transport by Pmat Transporter into Extracellular Space
   N-Methylsalsolinol [cytoplasm] + H+ [cytoplasm] => N-Methylsalsolinol [extracellular] + H+ [extracellular]
   Genes: Slc29a4

3670. Facilitated Diffusion Through Uniport Oct2 into Extracellular Space (reversible)
   N-Methylsalsolinol [extracellular] => N-Methylsalsolinol [cytoplasm]
   Genes: Slc22a2

3671. Facilitated Diffusion Through Uniport Oct2 into Extracellular Space
   N-Methylsalsolinol [cytoplasm] => N-Methylsalsolinol [extracellular]
   Genes: Slc22a2

3672. Transport by Pmat Transporter into Extracellular Space (reversible)
   N-Methylsalsolinol [extracellular] + H+ [extracellular] => N-Methylsalsolinol [cytoplasm] + H+ [cytoplasm]
   Genes: Slc29a4

3673. Transport of 6, 7-Dihydroxy-1, 2, 3, 4-Tetrahydroisoquinoline
   1,2-Dehydrosalsolinol [cytoplasm] => 1,2-Dehydrosalsolinol [extracellular]

3674. Transport of 6, 7-Dihydroxy-1, 2, 3, 4-Tetrahydroisoquinoline (reversible)
   1,2-Dehydrosalsolinol [extracellular] => 1,2-Dehydrosalsolinol [cytoplasm]

3675. Peroxynitrite Diffusion, Cytosol
   Peroxynitrite [cytoplasm] => Peroxynitrite [extracellular]

3676. Peroxynitrite Diffusion, Cytosol (reversible)
   Peroxynitrite [extracellular] => Peroxynitrite [cytoplasm]

3677. Transport of Androsterone Sulfate
   Androsterone Sulfate [cytoplasm] => Androsterone Sulfate [extracellular]

3678. Transport of Androsterone Sulfate (reversible)
   Androsterone Sulfate [extracellular] => Androsterone Sulfate [cytoplasm]

3679. 5-Methoxytryptophol Transport, Cytosol
   5-Methoxytryptophol [cytoplasm] => 5-Methoxytryptophol [extracellular]
   Genes: Slc22a8

3680. 5-Methoxytryptophol Transport, Cytosol (reversible)
   5-Methoxytryptophol [extracellular] => 5-Methoxytryptophol [cytoplasm]
   Genes: Slc22a8

3681. 5-Methoxytryptophol Transport, Cytosol
   5-Methoxytryptophol [cytoplasm] => 5-Methoxytryptophol [extracellular]
   Genes: Slc22a6

3682. 5-Methoxytryptophol Transport, Cytosol (reversible)
   5-Methoxytryptophol [extracellular] => 5-Methoxytryptophol [cytoplasm]
   Genes: Slc22a6

3683. Transport of 15(S)-HEPE, Active Transport
   15(S)-(15R)-15-Hydroxyeicosa-5Z,8Z,11Z,13E,17Z-Pentaenoate [cytoplasm] + ATP [cytoplasm] + H2O [cytoplasm] => 15(S)-(15R)-15-Hydroxyeicosa-5Z,8Z,11Z,13E,17Z-Pentaenoate [extracellular] + ADP [cytoplasm] + H+ [cytoplasm] + Orthophosphate [cytoplasm]

3684. Transport of 15(S)-HEPE, Diffusion
   15(S)-(15R)-15-Hydroxyeicosa-5Z,8Z,11Z,13E,17Z-Pentaenoate [extracellular] => 15(S)-(15R)-15-Hydroxyeicosa-5Z,8Z,11Z,13E,17Z-Pentaenoate [cytoplasm]

3685. Transport of 14, 15-DIHETE, Active Transport
   14,15-Dihete [cytoplasm] + ATP [cytoplasm] + H2O [cytoplasm] => 14,15-Dihete [extracellular] + ADP [cytoplasm] + H+ [cytoplasm] + Orthophosphate [cytoplasm]

3686. Transport of 14, 15-DIHETE, Diffusion
   14,15-Dihete [extracellular] => 14,15-Dihete [cytoplasm]

3687. Hydrolysis of Cholesterol Ester by Cholesterol Esterase
   0.0001 Pooled cholesterol ester + H2O => 0.0001 Total fatty acid + Cholesterol + H+  (extracellular)
   Genes: Lipa

3688. RTOTAL transport
   0.0001 Total fatty acid [extracellular] => 0.0001 Total fatty acid [cytoplasm]
   Rhea 38879, 38880; MetaNetX MNXR127302

3689. RTOTAL transport (reversible)
   0.0001 Total fatty acid [cytoplasm] => 0.0001 Total fatty acid [extracellular]
   Rhea 38879, 38880; MetaNetX MNXR127302

3690. Transport of Choline Phosphate
   Choline Phosphate [extracellular] => Choline Phosphate [cytoplasm]

3691. Transport of Choline Phosphate (reversible)
   Choline Phosphate [cytoplasm] => Choline Phosphate [extracellular]

3692. Citrate reversible transport via symport
   Citrate [extracellular] + H+ [extracellular] => Citrate [cytoplasm] + H+ [cytoplasm]
   Rhea 32123, 32124; MetaNetX MNXR96746

3693. Citrate reversible transport via symport (reversible)
   Citrate [cytoplasm] + H+ [cytoplasm] => Citrate [extracellular] + H+ [extracellular]
   Rhea 32123, 32124; MetaNetX MNXR96746

3694. Citrate transport via sodium symport
   Citrate [extracellular] + Sodium [extracellular] => Citrate [cytoplasm] + Sodium [cytoplasm]
   Genes: Slc25a1
   MetaNetX MNXR96748

3695. Citrate transport via sodium symport (reversible)
   Citrate [cytoplasm] + 2 Sodium [cytoplasm] => Citrate [extracellular] + 2 Sodium [extracellular]
   Genes: Slc13a2
   MetaNetX MNXR96749

3696. Citrate transport via sodium symport
   Citrate [extracellular] + Sodium [extracellular] => Citrate [cytoplasm] + Sodium [cytoplasm]
   Genes: Slc13a5
   MetaNetX MNXR96748

3697. Citrate transport via sodium symport (reversible)
   Citrate [cytoplasm] + 4 Sodium [cytoplasm] => Citrate [extracellular] + 4 Sodium [extracellular]
   Genes: Slc13a5
   MetaNetX MNXR96751

3698. Citrate transport via sodium symport
   Citrate [extracellular] + 2 Sodium [extracellular] => Citrate [cytoplasm] + 2 Sodium [cytoplasm]
   Genes: Slc13a2
   MetaNetX MNXR96749

3699. Citrate transport via sodium symport (1:3)
   Citrate [extracellular] + 3 Sodium [extracellular] => Citrate [cytoplasm] + 3 Sodium [cytoplasm]
   Genes: Slc7a6
   MetaNetX MNXR96750

3700. Citrate transport via sodium symport (1:3)
   Citrate [extracellular] + 3 Sodium [extracellular] => Citrate [cytoplasm] + 3 Sodium [cytoplasm]
   Genes: Slc13a3
   MetaNetX MNXR96750

3701. Citrate transport via sodium symport
   Citrate [extracellular] + 4 Sodium [extracellular] => Citrate [cytoplasm] + 4 Sodium [cytoplasm]
   Genes: Slc13a5
   MetaNetX MNXR96751

3702. Fatty acid transport via diffusion
   Docosapentaenoic Acid [extracellular] => Docosapentaenoic Acid [cytoplasm]
   MetaNetX MNXR96773

3703. Fatty acid transport via diffusion (reversible)
   Docosapentaenoic Acid [cytoplasm] => Docosapentaenoic Acid [extracellular]
   MetaNetX MNXR96773

3704. HMR 0367
   ATP [cytoplasm] + Docosapentaenoic Acid [cytoplasm] + H2O [cytoplasm] => ADP [cytoplasm] + Docosapentaenoic Acid [extracellular] + H+ [cytoplasm] + Orthophosphate [cytoplasm]
   Genes: Abca1

3705. Transport of Cocaine
   Cocaine [extracellular] => Cocaine [cytoplasm]

3706. Transport of Cocaine (reversible)
   Cocaine [cytoplasm] => Cocaine [extracellular]

3707. Extracellular Transport of Cortisone
   Cortisone [cytoplasm] => Cortisone [extracellular]

3708. Extracellular Transport of Cortisone (reversible)
   Cortisone [extracellular] => Cortisone [cytoplasm]

3709. Xenobiotic transport
   Coumarin [extracellular] => Coumarin [cytoplasm]
   MetaNetX MNXR96861

3710. Xenobiotic transport (reversible)
   Coumarin [cytoplasm] => Coumarin [extracellular]
   MetaNetX MNXR96861

3711. CO transporter via diffusion
   Carbon Monoxide [cytoplasm] => Carbon Monoxide [extracellular]
   MetaNetX MNXR96863

3712. CO transporter via diffusion (reversible)
   Carbon Monoxide [extracellular] => Carbon Monoxide [cytoplasm]
   MetaNetX MNXR96863

3713. CREATt4 LPAREN 2 RPAREN r
   Creatine [extracellular] + 2 Sodium [extracellular] => Creatine [cytoplasm] + 2 Sodium [cytoplasm]
   Genes: Slc6a8
   MetaNetX MNXR96885

3714. CREATt4 LPAREN 2 RPAREN r (reversible)
   Creatine [cytoplasm] + 2 Sodium [cytoplasm] => Creatine [extracellular] + 2 Sodium [extracellular]
   Genes: Slc6a8
   MetaNetX MNXR96885

3715. Neurotransmitter:Sodium Symporter (NSS) TCDB:2.A.22.3.4 (reversible)
   Creatine [extracellular] => Creatine [cytoplasm]
   Genes: Slc6a8
   MetaNetX MNXR96886

3716. Neurotransmitter:Sodium Symporter (NSS) TCDB:2.A.22.3.4
   Creatine [cytoplasm] => Creatine [extracellular]
   Genes: Slc6a8
   MetaNetX MNXR96886

3717. Crmp hs transport
   Ceramide 1-Phosphate [cytoplasm] => Ceramide 1-Phosphate [extracellular]
   MetaNetX MNXR96892

3718. Crmp hs transport (reversible)
   Ceramide 1-Phosphate [extracellular] => Ceramide 1-Phosphate [cytoplasm]
   MetaNetX MNXR96892

3719. Transport of Creatinine
   Creatinine [extracellular] => Creatinine [cytoplasm]

3720. Transport of Creatinine (reversible)
   Creatinine [cytoplasm] => Creatinine [extracellular]

3721. HMR 9619
   Creatinine [extracellular] + H+ [extracellular] => Creatinine [cytoplasm] + H+ [cytoplasm]
   Genes: Slc47a1

3722. HMR 9619
   Creatinine [extracellular] + H+ [extracellular] => Creatinine [cytoplasm] + H+ [cytoplasm]
   Genes: Slc47a2

3723. Cortisol transport
   Cortisol [extracellular] => Cortisol [cytoplasm]
   MetaNetX MNXR96917

3724. Cortisol transport (reversible)
   Cortisol [cytoplasm] => Cortisol [extracellular]
   MetaNetX MNXR96917

3725. Corticosterone transport
   Corticosterone [extracellular] => Corticosterone [cytoplasm]
   MetaNetX MNXR96918

3726. Corticosterone transport (reversible)
   Corticosterone [cytoplasm] => Corticosterone [extracellular]
   MetaNetX MNXR96918

3727. Cytosine transport via facilated diffusion
   Cytosine [extracellular] => Cytosine [cytoplasm]
   Genes: Slc29a2
   MetaNetX MNXR96928

3728. Cytosine transport via facilated diffusion (reversible)
   Cytosine [cytoplasm] => Cytosine [extracellular]
   Genes: Slc29a2
   MetaNetX MNXR96928

3729. Cyanide transport via diffusion (extracellular to cytosol)
   Hydrogen Cyanide [extracellular] => Hydrogen Cyanide [cytoplasm]
   MetaNetX MNXR96957

3730. Cyanide transport via diffusion (extracellular to cytosol) (reversible)
   Hydrogen Cyanide [cytoplasm] => Hydrogen Cyanide [extracellular]
   MetaNetX MNXR96957

3731. Transport of CysAsnMet, Extracellular
   Cystyl-Asparaginyl-Methionine [extracellular] + H+ [extracellular] => Cystyl-Asparaginyl-Methionine [cytoplasm] + H+ [cytoplasm]
   Genes: Slc15a1

3732. Transport of CysAsnMet, Extracellular (reversible)
   Cystyl-Asparaginyl-Methionine [cytoplasm] + H+ [cytoplasm] => Cystyl-Asparaginyl-Methionine [extracellular] + H+ [extracellular]
   Genes: Slc15a1

3733. Transport of CysAsnMet, Extracellular
   Cystyl-Asparaginyl-Methionine [extracellular] + H+ [extracellular] => Cystyl-Asparaginyl-Methionine [cytoplasm] + H+ [cytoplasm]
   Genes: Slc15a2

3734. Transport of CysAsnMet, Extracellular (reversible)
   Cystyl-Asparaginyl-Methionine [cytoplasm] + H+ [cytoplasm] => Cystyl-Asparaginyl-Methionine [extracellular] + H+ [extracellular]
   Genes: Slc15a2

3735. Transport of CysAspPhe, Extracellular
   Cystyl-Aspartyl-Phenylalanine [extracellular] + H+ [extracellular] => Cystyl-Aspartyl-Phenylalanine [cytoplasm] + H+ [cytoplasm]
   Genes: Slc15a1

3736. Transport of CysAspPhe, Extracellular (reversible)
   Cystyl-Aspartyl-Phenylalanine [cytoplasm] + H+ [cytoplasm] => Cystyl-Aspartyl-Phenylalanine [extracellular] + H+ [extracellular]
   Genes: Slc15a1

3737. Transport of CysAspPhe, Extracellular
   Cystyl-Aspartyl-Phenylalanine [extracellular] + H+ [extracellular] => Cystyl-Aspartyl-Phenylalanine [cytoplasm] + H+ [cytoplasm]
   Genes: Slc15a2

3738. Transport of CysAspPhe, Extracellular (reversible)
   Cystyl-Aspartyl-Phenylalanine [cytoplasm] + H+ [cytoplasm] => Cystyl-Aspartyl-Phenylalanine [extracellular] + H+ [extracellular]
   Genes: Slc15a2

3739. Transport of CysCys, Extracellular
   Cystyl-Cysteine [extracellular] + H+ [extracellular] => Cystyl-Cysteine [cytoplasm] + H+ [cytoplasm]
   Genes: Slc15a1

3740. Transport of CysCys, Extracellular (reversible)
   Cystyl-Cysteine [cytoplasm] + H+ [cytoplasm] => Cystyl-Cysteine [extracellular] + H+ [extracellular]
   Genes: Slc15a1

3741. Transport of CysCys, Extracellular
   Cystyl-Cysteine [extracellular] + H+ [extracellular] => Cystyl-Cysteine [cytoplasm] + H+ [cytoplasm]
   Genes: Slc15a2

3742. Transport of CysCys, Extracellular (reversible)
   Cystyl-Cysteine [cytoplasm] + H+ [cytoplasm] => Cystyl-Cysteine [extracellular] + H+ [extracellular]
   Genes: Slc15a2

3743. Transport of CysGlnMet, Extracellular
   Cystyl-Glutaminyl-Methionine [extracellular] + H+ [extracellular] => Cystyl-Glutaminyl-Methionine [cytoplasm] + H+ [cytoplasm]
   Genes: Slc15a1

3744. Transport of CysGlnMet, Extracellular (reversible)
   Cystyl-Glutaminyl-Methionine [cytoplasm] + H+ [cytoplasm] => Cystyl-Glutaminyl-Methionine [extracellular] + H+ [extracellular]
   Genes: Slc15a1

3745. Transport of CysGlnMet, Extracellular
   Cystyl-Glutaminyl-Methionine [extracellular] + H+ [extracellular] => Cystyl-Glutaminyl-Methionine [cytoplasm] + H+ [cytoplasm]
   Genes: Slc15a2

3746. Transport of CysGlnMet, Extracellular (reversible)
   Cystyl-Glutaminyl-Methionine [cytoplasm] + H+ [cytoplasm] => Cystyl-Glutaminyl-Methionine [extracellular] + H+ [extracellular]
   Genes: Slc15a2

3747. Transport of CysGluHis, Extracellular
   Cystyl-Glutamyl-Histidine [extracellular] + H+ [extracellular] => Cystyl-Glutamyl-Histidine [cytoplasm] + H+ [cytoplasm]
   Genes: Slc15a1

3748. Transport of CysGluHis, Extracellular (reversible)
   Cystyl-Glutamyl-Histidine [cytoplasm] + H+ [cytoplasm] => Cystyl-Glutamyl-Histidine [extracellular] + H+ [extracellular]
   Genes: Slc15a1

3749. Transport of CysGluHis, Extracellular
   Cystyl-Glutamyl-Histidine [extracellular] + H+ [extracellular] => Cystyl-Glutamyl-Histidine [cytoplasm] + H+ [cytoplasm]
   Genes: Slc15a2

3750. Transport of CysGluHis, Extracellular (reversible)
   Cystyl-Glutamyl-Histidine [cytoplasm] + H+ [cytoplasm] => Cystyl-Glutamyl-Histidine [extracellular] + H+ [extracellular]
   Genes: Slc15a2

3751. Transport of CysGluTrp, Extracellular
   Cystyl-Glutamyl-Tryptophan [extracellular] + H+ [extracellular] => Cystyl-Glutamyl-Tryptophan [cytoplasm] + H+ [cytoplasm]
   Genes: Slc15a1

3752. Transport of CysGluTrp, Extracellular (reversible)
   Cystyl-Glutamyl-Tryptophan [cytoplasm] + H+ [cytoplasm] => Cystyl-Glutamyl-Tryptophan [extracellular] + H+ [extracellular]
   Genes: Slc15a1

3753. Transport of CysGluTrp, Extracellular
   Cystyl-Glutamyl-Tryptophan [extracellular] + H+ [extracellular] => Cystyl-Glutamyl-Tryptophan [cytoplasm] + H+ [cytoplasm]
   Genes: Slc15a2

3754. Transport of CysGluTrp, Extracellular (reversible)
   Cystyl-Glutamyl-Tryptophan [cytoplasm] + H+ [cytoplasm] => Cystyl-Glutamyl-Tryptophan [extracellular] + H+ [extracellular]
   Genes: Slc15a2

3755. Transport of CysLeuThr, Extracellular
   Cystyl-Leucyl-Threonine [extracellular] + H+ [extracellular] => Cystyl-Leucyl-Threonine [cytoplasm] + H+ [cytoplasm]
   Genes: Slc15a1

3756. Transport of CysLeuThr, Extracellular (reversible)
   Cystyl-Leucyl-Threonine [cytoplasm] + H+ [cytoplasm] => Cystyl-Leucyl-Threonine [extracellular] + H+ [extracellular]
   Genes: Slc15a1

3757. Transport of CysLeuThr, Extracellular
   Cystyl-Leucyl-Threonine [extracellular] + H+ [extracellular] => Cystyl-Leucyl-Threonine [cytoplasm] + H+ [cytoplasm]
   Genes: Slc15a2

3758. Transport of CysLeuThr, Extracellular (reversible)
   Cystyl-Leucyl-Threonine [cytoplasm] + H+ [cytoplasm] => Cystyl-Leucyl-Threonine [extracellular] + H+ [extracellular]
   Genes: Slc15a2

3759. Transport of CysSerMet, Extracellular
   Cystyl-Seryl-Methionine [extracellular] + H+ [extracellular] => Cystyl-Seryl-Methionine [cytoplasm] + H+ [cytoplasm]
   Genes: Slc15a1

3760. Transport of CysSerMet, Extracellular (reversible)
   Cystyl-Seryl-Methionine [cytoplasm] + H+ [cytoplasm] => Cystyl-Seryl-Methionine [extracellular] + H+ [extracellular]
   Genes: Slc15a1

3761. Transport of CysSerMet, Extracellular
   Cystyl-Seryl-Methionine [extracellular] + H+ [extracellular] => Cystyl-Seryl-Methionine [cytoplasm] + H+ [cytoplasm]
   Genes: Slc15a2

3762. Transport of CysSerMet, Extracellular (reversible)
   Cystyl-Seryl-Methionine [cytoplasm] + H+ [cytoplasm] => Cystyl-Seryl-Methionine [extracellular] + H+ [extracellular]
   Genes: Slc15a2

3763. Transport of CystyrAsn, Extracellular
   Cystyl-Tyrosyl-Asparagine [extracellular] + H+ [extracellular] => Cystyl-Tyrosyl-Asparagine [cytoplasm] + H+ [cytoplasm]
   Genes: Slc15a1

3764. Transport of CystyrAsn, Extracellular (reversible)
   Cystyl-Tyrosyl-Asparagine [cytoplasm] + H+ [cytoplasm] => Cystyl-Tyrosyl-Asparagine [extracellular] + H+ [extracellular]
   Genes: Slc15a1

3765. Transport of CystyrAsn, Extracellular
   Cystyl-Tyrosyl-Asparagine [extracellular] + H+ [extracellular] => Cystyl-Tyrosyl-Asparagine [cytoplasm] + H+ [cytoplasm]
   Genes: Slc15a2

3766. Transport of CystyrAsn, Extracellular (reversible)
   Cystyl-Tyrosyl-Asparagine [cytoplasm] + H+ [cytoplasm] => Cystyl-Tyrosyl-Asparagine [extracellular] + H+ [extracellular]
   Genes: Slc15a2

3767. Transport of Cystine
   L-Cystathionine [extracellular] => L-Cystathionine [cytoplasm]

3768. Transport of Cystine (reversible)
   L-Cystathionine [cytoplasm] => L-Cystathionine [extracellular]

3769. Cytidine transport in via proton symport
   Cytidine [extracellular] + H+ [extracellular] => Cytidine [cytoplasm] + H+ [cytoplasm]
   Genes: Slc28a3
   Rhea 29983, 29984; MetaNetX MNXR97044

3770. Cytidine transport in via proton symport (reversible)
   Cytidine [cytoplasm] + H+ [cytoplasm] => Cytidine [extracellular] + H+ [extracellular]
   Genes: Slc28a3
   Rhea 29983, 29984; MetaNetX MNXR97044

3771. Cytidine transport in via sodium symport
   Cytidine [extracellular] + Sodium [extracellular] => Cytidine [cytoplasm] + Sodium [cytoplasm]
   Genes: Slc28a1
   MetaNetX MNXR97045

3772. Cytidine facilated transport in cytosol (reversible)
   Cytidine [cytoplasm] => Cytidine [extracellular]
   Genes: Slc29a2
   MetaNetX MNXR97043

3773. Cytidine transport in via sodium symport
   Cytidine [extracellular] + Sodium [extracellular] => Cytidine [cytoplasm] + Sodium [cytoplasm]
   Genes: Slc28a3
   MetaNetX MNXR97045

3774. Cytidine facilated transport in cytosol (reversible)
   Cytidine [cytoplasm] => Cytidine [extracellular]
   Genes: Slc29a1
   MetaNetX MNXR97043

3775. Cytidine transport (1:2 Na/cytd cotransport)
   Cytidine [extracellular] + 2 Sodium [extracellular] => Cytidine [cytoplasm] + 2 Sodium [cytoplasm]
   Genes: Slc28a3
   MetaNetX MNXR97046

3776. Cytidine facilated transport in cytosol
   Cytidine [extracellular] => Cytidine [cytoplasm]
   Genes: Slc29a2
   MetaNetX MNXR97043

3777. Cytidine facilated transport in cytosol
   Cytidine [extracellular] => Cytidine [cytoplasm]
   Genes: Slc29a1
   MetaNetX MNXR97043

3778. Deoxyadenosine transport via diffusion
   2-Deoxyadenosine [extracellular] => 2-Deoxyadenosine [cytoplasm]
   Genes: Slc29a2
   MetaNetX MNXR97081

3779. Deoxyadenosine transport via diffusion (reversible)
   2-Deoxyadenosine [cytoplasm] => 2-Deoxyadenosine [extracellular]
   Genes: Slc29a2
   MetaNetX MNXR97081

3780. HMR 6363
   2-Deoxyadenosine [extracellular] + 2 Sodium [extracellular] => 2-Deoxyadenosine [cytoplasm] + 2 Sodium [cytoplasm]
   Genes: Slc28a3

3781. Concentrative Nucleoside Transporter (CNT) TCDB:2.A.41.2.3
   2-Deoxyadenosine [extracellular] + Sodium [extracellular] => 2-Deoxyadenosine [cytoplasm] + Sodium [cytoplasm]
   Genes: Slc28a1
   MetaNetX MNXR105433

3782. Concentrative Nucleoside Transporter (CNT) TCDB:2.A.41.2.3
   2-Deoxyadenosine [extracellular] + Sodium [extracellular] => 2-Deoxyadenosine [cytoplasm] + Sodium [cytoplasm]
   Genes: Slc28a3
   MetaNetX MNXR105433

3783. Diacylglycerol Transport
   Diglyceride [extracellular] => Diglyceride [cytoplasm]
   Rhea 39723, 39724; MetaNetX MNXR97133

3784. Diacylglycerol Transport (reversible)
   Diglyceride [cytoplasm] => Diglyceride [extracellular]
   Rhea 39723, 39724; MetaNetX MNXR97133

3785. Glucuronidated bile acid excretion (DCA-24g)
   ATP [cytoplasm] + Deoxycholic acid-24glucuronide, CDA-24G [cytoplasm] + H2O [cytoplasm] => ADP [cytoplasm] + Deoxycholic acid-24glucuronide, CDA-24G [extracellular] + H+ [cytoplasm] + Orthophosphate [cytoplasm]
   Genes: Abcc3

3786. Glucuronidated bile acid excretion (DCA-24g)
   ATP [cytoplasm] + Deoxycholic acid-24glucuronide, CDA-24G [cytoplasm] + H2O [cytoplasm] => ADP [cytoplasm] + Deoxycholic acid-24glucuronide, CDA-24G [extracellular] + H+ [cytoplasm] + Orthophosphate [cytoplasm]
   Genes: Abcb11

3787. Glucuronidated bile acid excretion (DCA-24g)
   ATP [cytoplasm] + Deoxycholic acid-24glucuronide, CDA-24G [cytoplasm] + H2O [cytoplasm] => ADP [cytoplasm] + Deoxycholic acid-24glucuronide, CDA-24G [extracellular] + H+ [cytoplasm] + Orthophosphate [cytoplasm]
   Genes: Abcc2

3788. Glucuronidated bile acid excretion (DCA-24g)
   ATP [cytoplasm] + Deoxycholic acid-24glucuronide, CDA-24G [cytoplasm] + H2O [cytoplasm] => ADP [cytoplasm] + Deoxycholic acid-24glucuronide, CDA-24G [extracellular] + H+ [cytoplasm] + Orthophosphate [cytoplasm]
   Genes: Abcg2

3789. Glucuronidated Compound Transport (DCA-24g)
   Deoxycholic acid-24glucuronide, CDA-24G [cytoplasm] => Deoxycholic acid-24glucuronide, CDA-24G [endoplasmic_reticulum]

3790. Glucuronidated Compound Transport (DCA-24g) (reversible)
   Deoxycholic acid-24glucuronide, CDA-24G [endoplasmic_reticulum] => Deoxycholic acid-24glucuronide, CDA-24G [cytoplasm]

3791. Glucuronidated bile acid excretion (DCA-3G)
   ATP [cytoplasm] + Deoxycholic acid-3glucuronide, CDA-3G [cytoplasm] + H2O [cytoplasm] => ADP [cytoplasm] + Deoxycholic acid-3glucuronide, CDA-3G [extracellular] + H+ [cytoplasm] + Orthophosphate [cytoplasm]
   Genes: Abcc3

3792. Glucuronidated bile acid excretion (DCA-3G)
   ATP [cytoplasm] + Deoxycholic acid-3glucuronide, CDA-3G [cytoplasm] + H2O [cytoplasm] => ADP [cytoplasm] + Deoxycholic acid-3glucuronide, CDA-3G [extracellular] + H+ [cytoplasm] + Orthophosphate [cytoplasm]
   Genes: Abcb11

3793. Glucuronidated bile acid excretion (DCA-3G)
   ATP [cytoplasm] + Deoxycholic acid-3glucuronide, CDA-3G [cytoplasm] + H2O [cytoplasm] => ADP [cytoplasm] + Deoxycholic acid-3glucuronide, CDA-3G [extracellular] + H+ [cytoplasm] + Orthophosphate [cytoplasm]
   Genes: Abcc2

3794. Glucuronidated bile acid excretion (DCA-3G)
   ATP [cytoplasm] + Deoxycholic acid-3glucuronide, CDA-3G [cytoplasm] + H2O [cytoplasm] => ADP [cytoplasm] + Deoxycholic acid-3glucuronide, CDA-3G [extracellular] + H+ [cytoplasm] + Orthophosphate [cytoplasm]
   Genes: Abcg2

3795. Glucuronidated Compound Transport (DCA-3G)
   Deoxycholic acid-3glucuronide, CDA-3G [cytoplasm] => Deoxycholic acid-3glucuronide, CDA-3G [endoplasmic_reticulum]

3796. Glucuronidated Compound Transport (DCA-3G) (reversible)
   Deoxycholic acid-3glucuronide, CDA-3G [endoplasmic_reticulum] => Deoxycholic acid-3glucuronide, CDA-3G [cytoplasm]

3797. Transport of dCMP
   Deoxycytidylic Acid [extracellular] => Deoxycytidylic Acid [cytoplasm]

3798. Transport of dCMP (reversible)
   Deoxycytidylic Acid [cytoplasm] => Deoxycytidylic Acid [extracellular]

3799. Fatty acid transport via diffusion
   (4Z,7Z,10Z,13Z,16Z)-Docosa-4,7,10,13,16-Pentaenoic Acid [extracellular] => (4Z,7Z,10Z,13Z,16Z)-Docosa-4,7,10,13,16-Pentaenoic Acid [cytoplasm]
   MetaNetX MNXR97198

3800. Fatty acid transport via diffusion (reversible)
   (4Z,7Z,10Z,13Z,16Z)-Docosa-4,7,10,13,16-Pentaenoic Acid [cytoplasm] => (4Z,7Z,10Z,13Z,16Z)-Docosa-4,7,10,13,16-Pentaenoic Acid [extracellular]
   MetaNetX MNXR97198

3801. HMR 0427
   ATP [cytoplasm] + (4Z,7Z,10Z,13Z,16Z)-Docosa-4,7,10,13,16-Pentaenoic Acid [cytoplasm] + H2O [cytoplasm] => ADP [cytoplasm] + (4Z,7Z,10Z,13Z,16Z)-Docosa-4,7,10,13,16-Pentaenoic Acid [extracellular] + H+ [cytoplasm] + Orthophosphate [cytoplasm]
   Genes: Abca1

3802. Deoxycytidine transport via diffusion
   Deoxycytidine [extracellular] => Deoxycytidine [cytoplasm]
   Genes: Slc29a2
   MetaNetX MNXR97208

3803. Deoxycytidine transport via diffusion (reversible)
   Deoxycytidine [cytoplasm] => Deoxycytidine [extracellular]
   Genes: Slc29a2
   MetaNetX MNXR97208

3804. HMR 6364
   Deoxycytidine [extracellular] + 2 Sodium [extracellular] => Deoxycytidine [cytoplasm] + 2 Sodium [cytoplasm]
   Genes: Slc28a3

3805. Concentrative Nucleoside Transporter (CNT) TCDB:2.A.41.2.3
   Deoxycytidine [extracellular] + Sodium [extracellular] => Deoxycytidine [cytoplasm] + Sodium [cytoplasm]
   Genes: Slc28a1
   MetaNetX MNXR105434

3806. Concentrative Nucleoside Transporter (CNT) TCDB:2.A.41.2.3
   Deoxycytidine [extracellular] + Sodium [extracellular] => Deoxycytidine [cytoplasm] + Sodium [cytoplasm]
   Genes: Slc28a3
   MetaNetX MNXR105434

3807. DEBRISOQUINEt
   Debrisoquine [extracellular] => Debrisoquine [cytoplasm]
   Genes: Slc22a2
   MetaNetX MNXR97223

3808. DEBRISOQUINEt (reversible)
   Debrisoquine [cytoplasm] => Debrisoquine [extracellular]
   Genes: Slc22a2
   MetaNetX MNXR97223

3809. Bile acid intracellular transport
   Glycochenodeoxycholate [extracellular] => Glycochenodeoxycholate [cytoplasm]
   MetaNetX MNXR97264

3810. Bile acid intracellular transport (reversible)
   Glycochenodeoxycholate [cytoplasm] => Glycochenodeoxycholate [extracellular]
   MetaNetX MNXR97264

3811. Glycoside-Pentoside-Hexuronide (GPH):Cation Symporter TCDB:2.A.28.1.1
   Glycochenodeoxycholate [extracellular] + 2 Sodium [extracellular] => Glycochenodeoxycholate [cytoplasm] + 2 Sodium [cytoplasm]
   Genes: Slc10a1
   MetaNetX MNXR105480

3812. ATP-binding Cassette (ABC) TCDB:3.A.1.201.2
   ATP [cytoplasm] + Glycochenodeoxycholate [cytoplasm] + H2O [cytoplasm] => ADP [cytoplasm] + Glycochenodeoxycholate [extracellular] + H+ [cytoplasm] + Orthophosphate [cytoplasm]
   Genes: Abcb11
   MetaNetX MNXR105429

3813. Deoyguanosine transport via diffusion
   Deoxyguanosine [extracellular] => Deoxyguanosine [cytoplasm]
   Genes: Slc29a2
   MetaNetX MNXR97324

3814. Deoyguanosine transport via diffusion (reversible)
   Deoxyguanosine [cytoplasm] => Deoxyguanosine [extracellular]
   Genes: Slc29a2
   MetaNetX MNXR97324

3815. HMR 6359
   Deoxyguanosine [extracellular] + 2 Sodium [extracellular] => Deoxyguanosine [cytoplasm] + 2 Sodium [cytoplasm]
   Genes: Slc28a3

3816. Concentrative Nucleoside Transporter (CNT) TCDB:2.A.41.2.4
   Deoxyguanosine [extracellular] + Sodium [extracellular] => Deoxyguanosine [cytoplasm] + Sodium [cytoplasm]
   Genes: Slc28a2
   MetaNetX MNXR105435

3817. Concentrative Nucleoside Transporter (CNT) TCDB:2.A.41.2.4
   Deoxyguanosine [extracellular] + Sodium [extracellular] => Deoxyguanosine [cytoplasm] + Sodium [cytoplasm]
   Genes: Slc28a3
   MetaNetX MNXR105435

3818. Dehydroascorbate transport (uniport)
   Dehydroascorbide [extracellular] => Dehydroascorbide [cytoplasm]
   Genes: Slc2a3
   MetaNetX MNXR97356

3819. Dehydroascorbate transport (uniport) (reversible)
   Dehydroascorbide [cytoplasm] => Dehydroascorbide [extracellular]
   Genes: Slc2a3
   MetaNetX MNXR97356

3820. Dehydroascorbate transport (uniport)
   Dehydroascorbide [extracellular] => Dehydroascorbide [cytoplasm]
   Genes: Slc2a1
   MetaNetX MNXR97356

3821. Dehydroascorbate transport (uniport) (reversible)
   Dehydroascorbide [cytoplasm] => Dehydroascorbide [extracellular]
   Genes: Slc2a1
   MetaNetX MNXR97356

3822. Dehydroascorbate transport (uniport)
   Dehydroascorbide [extracellular] => Dehydroascorbide [cytoplasm]
   Genes: Slc2a4
   MetaNetX MNXR97356

3823. Dehydroascorbate transport (uniport) (reversible)
   Dehydroascorbide [cytoplasm] => Dehydroascorbide [extracellular]
   Genes: Slc2a4
   MetaNetX MNXR97356

3824. Transport of Dihydroxyacetone Phosphate
   Dihydroxyacetone Phosphate [extracellular] => Dihydroxyacetone Phosphate [cytoplasm]

3825. Transport of Dihydroxyacetone Phosphate (reversible)
   Dihydroxyacetone Phosphate [cytoplasm] => Dihydroxyacetone Phosphate [extracellular]

3826. Transport of 6,7-Dihydrobiopterin
   6,7-Dihydrobiopterin [cytoplasm] => 6,7-Dihydrobiopterin [extracellular]

3827. Transport of 6,7-Dihydrobiopterin (reversible)
   6,7-Dihydrobiopterin [extracellular] => 6,7-Dihydrobiopterin [cytoplasm]

3828. Transport of 3Alpha, 7Alpha-Dihydroxy-5Beta-Cholestanate, Active Transport
   ATP [cytoplasm] + 3Alpha,7Alpha-Dihydroxy-5Beta-Cholestanate [cytoplasm] + H2O [cytoplasm] => ADP [cytoplasm] + 3Alpha,7Alpha-Dihydroxy-5Beta-Cholestanate [extracellular] + H+ [cytoplasm] + Orthophosphate [cytoplasm]
   Genes: Abcb11

3829. Transport of 3Alpha, 7Alpha-Dihydroxy-5Beta-Cholestanate, Sodium Symport (reversible)
   3Alpha,7Alpha-Dihydroxy-5Beta-Cholestanate [extracellular] + Sodium [extracellular] => 3Alpha,7Alpha-Dihydroxy-5Beta-Cholestanate [cytoplasm] + Sodium [cytoplasm]
   Genes: Slc10a1

3830. Transport of 3Alpha, 7Alpha-Dihydroxy-5Beta-Cholestanate, Active Transport
   ATP [cytoplasm] + 3Alpha,7Alpha-Dihydroxy-5Beta-Cholestanate [cytoplasm] + H2O [cytoplasm] => ADP [cytoplasm] + 3Alpha,7Alpha-Dihydroxy-5Beta-Cholestanate [extracellular] + H+ [cytoplasm] + Orthophosphate [cytoplasm]
   Genes: Abcc3

3831. Transport of 3Alpha, 7Alpha-Dihydroxy-5Beta-Cholestanate, Sodium Symport
   3Alpha,7Alpha-Dihydroxy-5Beta-Cholestanate [cytoplasm] + Sodium [cytoplasm] => 3Alpha,7Alpha-Dihydroxy-5Beta-Cholestanate [extracellular] + Sodium [extracellular]
   Genes: Slc10a1

3832. Deoxyinosine transport via diffusion
   Deoxyinosine [extracellular] => Deoxyinosine [cytoplasm]
   Genes: Slc29a2
   MetaNetX MNXR97466

3833. Deoxyinosine transport via diffusion (reversible)
   Deoxyinosine [cytoplasm] => Deoxyinosine [extracellular]
   Genes: Slc29a2
   MetaNetX MNXR97466

3834. HMR 6365
   Deoxyinosine [extracellular] + 2 Sodium [extracellular] => Deoxyinosine [cytoplasm] + 2 Sodium [cytoplasm]
   Genes: Slc28a3

3835. Concentrative Nucleoside Transporter (CNT) TCDB:2.A.41.2.4
   Deoxyinosine [extracellular] + Sodium [extracellular] => Deoxyinosine [cytoplasm] + Sodium [cytoplasm]
   Genes: Slc28a2
   MetaNetX MNXR106296

3836. Concentrative Nucleoside Transporter (CNT) TCDB:2.A.41.2.4
   Deoxyinosine [extracellular] + Sodium [extracellular] => Deoxyinosine [cytoplasm] + Sodium [cytoplasm]
   Genes: Slc28a3
   MetaNetX MNXR106296

3837. Fatty acid transport via diffusion
   Dihomo-Gamma-Linolenate [extracellular] => Dihomo-Gamma-Linolenate [cytoplasm]
   Genes: Slc27a5
   MetaNetX MNXR97504

3838. Fatty acid transport via diffusion (reversible)
   Dihomo-Gamma-Linolenate [cytoplasm] => Dihomo-Gamma-Linolenate [extracellular]
   Genes: Slc27a5
   MetaNetX MNXR97504

3839. ATP-binding Cassette (ABC) TCDB:3.A.1.211.1
   ATP [cytoplasm] + Dihomo-Gamma-Linolenate [cytoplasm] + H2O [cytoplasm] => ADP [cytoplasm] + Dihomo-Gamma-Linolenate [extracellular] + H+ [cytoplasm] + Orthophosphate [cytoplasm]
   Genes: Abca1
   MetaNetX MNXR105496

3840. Xenobiotic transport
   Demethylated Antipyrine [extracellular] => Demethylated Antipyrine [cytoplasm]
   MetaNetX MNXR97510

3841. Xenobiotic transport (reversible)
   Demethylated Antipyrine [cytoplasm] => Demethylated Antipyrine [extracellular]
   MetaNetX MNXR97510

3842. Transport of Dimethylglycine
   N,N-Dimethylglycine [extracellular] => N,N-Dimethylglycine [cytoplasm]

3843. Transport of Dimethylglycine (reversible)
   N,N-Dimethylglycine [cytoplasm] => N,N-Dimethylglycine [extracellular]

3844. 2,6 dimethylheptanoyl carnitine transport
   2,6 Dimethylheptanoyl Carnitine [cytoplasm] => 2,6 Dimethylheptanoyl Carnitine [extracellular]
   MetaNetX MNXR97522

3845. 2,6 dimethylheptanoyl carnitine transport (reversible)
   2,6 Dimethylheptanoyl Carnitine [extracellular] => 2,6 Dimethylheptanoyl Carnitine [cytoplasm]
   MetaNetX MNXR97522

3846. Transport of Dodecanedioic Acid by FATP
   ATP [cytoplasm] + Dodecanedioic Acid [cytoplasm] + H2O [cytoplasm] => ADP [cytoplasm] + Dodecanedioic Acid [extracellular] + H+ [cytoplasm] + Orthophosphate [cytoplasm]

3847. Transport of Dodecanedioic Acid by Diffusion (reversible)
   Dodecanedioic Acid [extracellular] => Dodecanedioic Acid [cytoplasm]

3848. Transport of Dodecanedioic Acid by Diffusion
   Dodecanedioic Acid [cytoplasm] => Dodecanedioic Acid [extracellular]

3849. Deoxyribose transport via diffusion
   2-Deoxy-D-Ribose [extracellular] => 2-Deoxy-D-Ribose [cytoplasm]
   MetaNetX MNXR97783

3850. Deoxyribose transport via diffusion (reversible)
   2-Deoxy-D-Ribose [cytoplasm] => 2-Deoxy-D-Ribose [extracellular]
   MetaNetX MNXR97783

3851. Deoxyuridine transport via diffusion
   Deoxyuridine [extracellular] => Deoxyuridine [cytoplasm]
   Genes: Slc29a2
   MetaNetX MNXR97819

3852. Deoxyuridine transport via diffusion (reversible)
   Deoxyuridine [cytoplasm] => Deoxyuridine [extracellular]
   Genes: Slc29a2
   MetaNetX MNXR97819

3853. HMR 6362
   Deoxyuridine [extracellular] + 2 Sodium [extracellular] => Deoxyuridine [cytoplasm] + 2 Sodium [cytoplasm]
   Genes: Slc28a3

3854. Concentrative Nucleoside Transporter (CNT) TCDB:2.A.41.2.3
   Deoxyuridine [extracellular] + Sodium [extracellular] => Deoxyuridine [cytoplasm] + Sodium [cytoplasm]
   Genes: Slc28a1
   MetaNetX MNXR106295

3855. Concentrative Nucleoside Transporter (CNT) TCDB:2.A.41.2.3
   Deoxyuridine [extracellular] + Sodium [extracellular] => Deoxyuridine [cytoplasm] + Sodium [cytoplasm]
   Genes: Slc28a3
   MetaNetX MNXR106295

3856. Transport of Phosphorylase-Limit Dextrin
   Phosphorylase-Limit Dextrin (Glycogenin-1,6{4[1,4-Glc], 4[1,4-Glc]}) [cytoplasm] => Phosphorylase-Limit Dextrin (Glycogenin-1,6{4[1,4-Glc], 4[1,4-Glc]}) [extracellular]

3857. Transport of Phosphorylase-Limit Dextrin (reversible)
   Phosphorylase-Limit Dextrin (Glycogenin-1,6{4[1,4-Glc], 4[1,4-Glc]}) [extracellular] => Phosphorylase-Limit Dextrin (Glycogenin-1,6{4[1,4-Glc], 4[1,4-Glc]}) [cytoplasm]

3858. D lactate transport via proton symport
   H+ [extracellular] + (R)-Lactate [extracellular] => H+ [cytoplasm] + (R)-Lactate [cytoplasm]
   Genes: Slc16a7
   MetaNetX MNXR97838

3859. D lactate transport via proton symport (reversible)
   H+ [cytoplasm] + (R)-Lactate [cytoplasm] => H+ [extracellular] + (R)-Lactate [extracellular]
   Genes: Slc16a7
   MetaNetX MNXR97838

3860. D lactate transport via proton symport
   H+ [extracellular] + (R)-Lactate [extracellular] => H+ [cytoplasm] + (R)-Lactate [cytoplasm]
   Genes: Slc16a8
   MetaNetX MNXR97838

3861. D lactate transport via proton symport (reversible)
   H+ [cytoplasm] + (R)-Lactate [cytoplasm] => H+ [extracellular] + (R)-Lactate [extracellular]
   Genes: Slc16a8
   MetaNetX MNXR97838

3862. D lactate transport via proton symport
   H+ [extracellular] + (R)-Lactate [extracellular] => H+ [cytoplasm] + (R)-Lactate [cytoplasm]
   Genes: Slc16a1
   MetaNetX MNXR97838

3863. D lactate transport via proton symport (reversible)
   H+ [cytoplasm] + (R)-Lactate [cytoplasm] => H+ [extracellular] + (R)-Lactate [extracellular]
   Genes: Slc16a1
   MetaNetX MNXR97838

3864. D lactate transport via proton symport
   H+ [extracellular] + (R)-Lactate [extracellular] => H+ [cytoplasm] + (R)-Lactate [cytoplasm]
   Genes: Slc16a3
   MetaNetX MNXR97838

3865. D lactate transport via proton symport (reversible)
   H+ [cytoplasm] + (R)-Lactate [cytoplasm] => H+ [extracellular] + (R)-Lactate [extracellular]
   Genes: Slc16a3
   MetaNetX MNXR97838

3866. Xenobiotic transport
   Aflatoxin B1 Exo-8,9-Epoxide [extracellular] => Aflatoxin B1 Exo-8,9-Epoxide [cytoplasm]
   MetaNetX MNXR97844

3867. Xenobiotic transport (reversible)
   Aflatoxin B1 Exo-8,9-Epoxide [cytoplasm] => Aflatoxin B1 Exo-8,9-Epoxide [extracellular]
   MetaNetX MNXR97844

3868. Xenobiotic transport
   Hydroxylated Ebastine [extracellular] => Hydroxylated Ebastine [cytoplasm]
   MetaNetX MNXR97869

3869. Xenobiotic transport (reversible)
   Hydroxylated Ebastine [cytoplasm] => Hydroxylated Ebastine [extracellular]
   MetaNetX MNXR97869

3870. Xenobiotic transport
   Ebastine [extracellular] => Ebastine [cytoplasm]
   MetaNetX MNXR97870

3871. Xenobiotic transport (reversible)
   Ebastine [cytoplasm] => Ebastine [extracellular]
   MetaNetX MNXR97870

3872. Transport of Succinic Semialdehyde, Extracellular Space
   Ecgoninium Methyl Ester [cytoplasm] => Ecgoninium Methyl Ester [extracellular]

3873. Transport of Succinic Semialdehyde, Extracellular Space (reversible)
   Ecgoninium Methyl Ester [extracellular] => Ecgoninium Methyl Ester [cytoplasm]

Subsystem: Transport, extracellular